Stanieria-Cyanosphaera (paromita98/RECONSTRUCTION-OF-GENOME-SCALE-METABOLIC-MODEL): flavin biosynthesis III (fungi)
Organism: Stanieria cyanosphaera
9 reactions and 3 genes.

reaction | equation | compartment | EC | gene rule | PMID
GTP 7,8-8,9-dihydrolase (diphosphate-forming) | 3 H2O + GTP => PPi + 3 H+ + Formate + 2,5-Diamino-6-(5'-phosphoribosylamino)-4-pyrimidineone | cytosol | 3.5.4.25 | NC_019748_1_2055259_2053691 | -
2,5-Diamino-6-hydroxy-4-(5-phosphoribosylamino)-pyrimidine 2-aminohydrolase | H2O + H+ + 2,5-Diamino-6-(5'-phosphoribosylamino)-4-pyrimidineone => NH3 + 5-Amino-6--5-phosphoribosylaminouracil | cytosol | 3.5.4.26 | NC_019748_1_1825630_1824569 | -
D-ribulose 5-phosphate formate-lyase (L-3,4-dihydroxybutan-2-one 4-phosphate-forming) | D-Ribulose5-phosphate => H+ + Formate + 3-4-dihydroxy-2-butanone4-phosphate | cytosol | 4.1.99.12 | NC_019748_1_2055259_2053691 | -
5-amino-6-(D-ribitylamino)uracil butanedionetransferase | 4--1-D-Ribitylamino-5-aminouracil + 3-4-dihydroxy-2-butanone4-phosphate <=> 2 H2O + Phosphate + H+ + 6-7-Dimethyl-8--1-D-ribityllumazine | cytosol | 2.5.1.78 | - | -
6,7-Dimethyl-8-(1-D-ribityl)lumazine:6,7-dimethyl-8-(1-D-ribityl)lumazine 2,3-butanediyltransferase | H+ + 2 6-7-Dimethyl-8--1-D-ribityllumazine => Riboflavin + 4--1-D-Ribitylamino-5-aminouracil | cytosol | 2.5.1.9 | - | -
ATP:riboflavin 5'-phosphotransferase | Riboflavin + ATP => H+ + ADP + FMN | cytosol | 2.7.1.26 | NC_019748_1_3332272_3333102 | -
ATP:FMN adenylyltransferase | ATP + FMN <=> PPi + FAD | cytosol | 2.7.7.2 | NC_019748_1_3332272_3333102 | -
2,5-diamino-6-ribitylamino-4(3H)-pyrimidinone 5'-phosphate deaminase | H2O + H+ + 2,5-diamino-6-ribitylamino-4(3H)-pyrimidinone 5'-phosphate => NH3 + 5-Amino-6--5-phosphoribitylaminouracil | cytosol | 3.5.4.26 | NC_019748_1_1825630_1824569 | -
pyrimidine phosphatase | H2O + 5-Amino-6--5-phosphoribitylaminouracil => Phosphate + 4--1-D-Ribitylamino-5-aminouracil | cytosol | 3.1.3.104 | - | -